One subsystem of AGORA2 Aeromonas hydrophila 116, a genome-scale metabolic model of Aeromonas hydrophila 116, version 2.01: 25 reactions and 24 genes.

1. 4-amino-4-deoxychorismate synthase, EC 2.6.1.85
   chorismate + L-glutamine -> 4-amino-4-deoxychorismate + L-glutamate  (cytosol)
   Genes: 1268075.3.1651_21.peg or 1268075.3.2277_22.peg
   MetaNetX MNXR30623

2. 4-aminobenzoate synthase, EC 4.1.3.38
   4-amino-4-deoxychorismate -> 4-Aminobenzoate + H+ + Pyruvate  (cytosol)
   Genes: 1268075.3.932.peg
   MetaNetX MNXR467

3. dihydropteroate synthase, EC 2.5.1.15
   2-Amino-4-hydroxy-6-hydroxymethyl-7,8-dihydropteridine + 4-Aminobenzoate -> Dihydropteroate + H2O  (cytosol)
   Genes: F877_RS0109505
   MetaNetX MNXR1587

4. dihydrofolate synthase, EC 6.3.2.12
   ATP + Dihydropteroate + L-glutamate -> ADP + 7,8-Dihydrofolate + H+ + phosphate  (cytosol)
   Genes: 1268075.3.514_11_19.peg
   MetaNetX MNXR32670

5. dihydrofolate reductase, EC 1.5.1.3
   7,8-Dihydrofolate + NADP+ <-> Folate + NADPH  (cytosol)
   Genes: F877_RS0107025 or F877_RS0118980
   MetaNetX MNXR2269

6. Dihydrofolate Reductase, EC 1.5.1.3
   7,8-Dihydrofolate + H+ + NADPH <-> NADP+ + 5,6,7,8-Tetrahydrofolate  (cytosol)
   Genes: 1268075.3.1275_12.peg or 1268075.3.3732_12.peg
   Rhea 15012; KEGG R00939; MetaNetX MNXR97401

7. TetrahydrofolateL-glutamate gamma-ligase (ADP-forming), EC 6.3.2.17
   ATP + L-glutamate + 5,6,7,8-Tetrahydrofolate -> ADP + H+ + phosphate + Tetrahydrofolyl-[Glu](2)  (cytosol)
   Genes: 1268075.3.514_11_19.peg
   MetaNetX MNXR82872

8. Formate-Tetrahydrofolate Ligase, EC 6.3.2.17
   ATP + Formate + 5,6,7,8-Tetrahydrofolate -> 10-Formyltetrahydrofolate + ADP + phosphate  (cytosol)
   Genes: F877_RS0116205
   MetaNetX MNXR2319

9. Folylpolyglutamate Synthetase (10Fthf), EC 6.3.2.17
   10-Formyltetrahydrofolate + ATP + 4 L-glutamate -> 10-formyltetrahydrofolate-[Glu](5) + ADP + 3 H2O + H+ + phosphate  (cytosol)
   Genes: F877_RS0102655 and F877_RS0102655
   MetaNetX MNXR81305

10. formyltetrahydrofolate deformylase, EC 3.5.1.10
   10-Formyltetrahydrofolate + H2O -> Formate + H+ + 5,6,7,8-Tetrahydrofolate  (cytosol)
   Genes: F877_RS0120335
   MetaNetX MNXR2317

11. Methenyltetrahydrofolate Cyclohydrolase, EC 3.5.4.9
   H2O + 5,10-Methenyltetrahydrofolate <-> 10-Formyltetrahydrofolate + H+  (cytosol)
   Genes: F877_RS0116205 or (F877_RS0112285 and F877_RS0112285)
   Rhea 23703; KEGG R01655; MetaNetX MNXR101748

12. dihydropteroate synthase, EC 2.5.1.15
   2-Amino-4-hydroxy-6-hydroxymethyl-7,8-dihydropteridine diphosphate + 4-Aminobenzoate -> Dihydropteroate + Diphosphate  (cytosol)
   Genes: 1268075.3.1869.peg
   MetaNetX MNXR69004

13. alkaline phosphatase (Dihydroneopterin), EC 3.1.3.1
   7,8-dihydroneopterin 3-triphosphate(4-) + 3 H2O -> Dihydroneopterin + 2 H+ + 3 phosphate  (cytosol)
   Genes: F877_RS0112845 or F877_RS0112840
   MetaNetX MNXR603

14. dihydroneopterin aldolase, EC 4.1.2.25
   Dihydroneopterin -> 2-Amino-4-hydroxy-6-hydroxymethyl-7,8-dihydropteridine + glycolaldehyde  (cytosol)
   Genes: 1268075.3.3825_7.peg
   MetaNetX MNXR1567

15. 2-amino-4-hydroxy-6-hydroxymethyldihydropteridine diphosphokinase, EC 2.7.6.3
   2-Amino-4-hydroxy-6-hydroxymethyl-7,8-dihydropteridine + ATP -> 2-Amino-4-hydroxy-6-hydroxymethyl-7,8-dihydropteridine diphosphate + AMP + H+  (cytosol)
   Genes: 1268075.3.1385.peg or 1268075.3.3596.peg or 1268075.3.3824.peg
   MetaNetX MNXR55638

16. Meso-diaminopimelate D-dehydrogenase, EC 1.4.1.16
   meso-2,6-Diaminoheptanedioate + H2O + NADP+ <-> H+ + L-2-Amino-6-oxopimelate + NADPH + Ammonium  (cytosol)
   Genes: 1268075.3.1111.peg
   MetaNetX MNXR93769

17. Dihydroneopterin triphosphate pyrophosphatase, EC 3.6.1.-
   7,8-dihydroneopterin 3-triphosphate(4-) + H2O -> Dihydroneopterin monophosphate + H+ + Diphosphate  (cytosol)
   MetaNetX MNXR1717

18. Dihydroneopterin monophosphate dephosphorylase, EC 3.6.1.-
   Dihydroneopterin monophosphate + H2O -> Dihydroneopterin + phosphate  (cytosol)
   MetaNetX MNXR1716

19. 5-Formethyltetrahydrofolate Cyclo-Ligase, EC 6.3.3.2
   5-formyltetrahydrofolate(2-) + ATP -> ADP + 5,10-Methenyltetrahydrofolate + phosphate  (cytosol)
   Genes: F877_RS0121530
   Rhea 10491; KEGG R02301; MetaNetX MNXR99668

20. Methylenetetrahydrofolate Dehydrogenase (NADP), EC 1.5.1.5
   5,10-Methylenetetrahydrofolate + NADP+ <-> 5,10-Methenyltetrahydrofolate + NADPH  (cytosol)
   Genes: F877_RS0112285 and F877_RS0112285
   Rhea 22815; KEGG R01220; MetaNetX MNXR101749

21. methylenetetrahydrofolate reductase NADPH2, EC 1.5.1.20
   5-Methyltetrahydrofolate + NADP+ <-> 2 H+ + 5,10-Methylenetetrahydrofolate + NADPH  (cytosol)
   Genes: F877_RS0112635
   MetaNetX MNXR3645

22. GTP 7, 8-8, 9-Dihydrolase, EC 3.5.4.16
   GTP + H2O -> Formamidopyrimidine nucleoside triphosphate  (cytosol)
   Genes: F877_RS0116215
   MetaNetX MNXR2834

23. Formamidopyrimidine Nucleoside Triphosphate 7, 8-8, 9-Dihydrolase, EC 3.5.4.16
   Formamidopyrimidine nucleoside triphosphate + H2O -> 2,5-Diaminopyrimidine nucleoside triphosphate + Formate + H+  (cytosol)
   Genes: F877_RS0116215
   MetaNetX MNXR85297

24. GTP 7, 8-8, 9-Dihydrolase, EC 3.5.4.16
   2,5-Diaminopyrimidine nucleoside triphosphate -> 2,5-Diamino-6-(5-triphosphoryl-3,4-trihydroxy-2-oxopentyl)- amino-4-oxopyrimidine  (cytosol)
   Genes: F877_RS0116215
   MetaNetX MNXR74388

25. 2-Amino-4-Hydroxy-6- (Erythro-1, 2, 3-Trihydroxypropyl) Dihydropteridine Triphosphate 7, 8-8, 9-Dihydrolase, EC 3.5.4.16
   7,8-dihydroneopterin 3-triphosphate(4-) + H2O -> 2,5-Diamino-6-(5-triphosphoryl-3,4-trihydroxy-2-oxopentyl)- amino-4-oxopyrimidine  (cytosol)
   Genes: F877_RS0116215
   MetaNetX MNXR74304

Subsystem: Folate metabolism